Glyoxylate and dicarboxylate metabolism in Bacillus subtilis subsp subtilis str 168
Subsystem of EMBL GEMs Bacillus subtilis subsp subtilis str 168, a genome-scale metabolic model of Bacillus subtilis subsp subtilis str 168. It holds 4 reactions and 6 genes.
The model file names no subsystems; reactions are grouped by the subsystem or pathway that their identifiers have in BiGG, VMH, KEGG or MetaCyc, so a group may be only a fragment of its pathway.

reaction | equation | compartment | EC | gene rule | PMID
Glycolate oxidase | Glycolate + O2 → Glyoxylate + Hydrogen peroxide | cytosol | 1.1.3.15 | NP_390746.1 or NP_391332.1 | -
Glyoxylate oxidase | Glyoxylate + H2O + Nicotinamide adenine dinucleotide → 2 H+ + Nicotinamide adenine dinucleotide - reduced + Oxalate | cytosol | - | NP_389813.1 or NP_391762.1 or NP_391865.2 | -
Serine-glyoxilate aminotransferase | Glyoxylate + L-Serine ⇌ Glycine + Hydroxypyruvate | cytosol | 2.6.1.45 | - | -
Glycine oxidase | Glycine + H2O + O2 → Glyoxylate + Hydrogen peroxide + Ammonium | cytosol | 1.4.3.19, 1.4.3.3 | NP_389049.1 | -

Genes: NP_389813.1, NP_391762.1, NP_391865.2, NP_390746.1, NP_391332.1, NP_389049.1